# Cardiolipin Biosynthesis CL(i-13:0/16:0/i-17:0/24:0) (SMP0686907)

Organism: Rattus norvegicus
Category: Metabolite Pathway / Metabolic
Propagated by homology from SMP0235569

## Description
Cardiolipin (CL) is an important component of the inner mitochondrial membrane where it constitutes about 20% of the total lipid composition. It is essential for the optimal function of numerous enzymes that are involved in mitochondrial energy metabolism (Wikipedia). Cardiolipin biosynthesis occurs mainly in the mitochondria, but there also exists an alternative synthesis route for CDP-diacylglycerol that takes place in the endoplasmic reticulum. This second route may supplement this pathway. All membrane-localized enzymes are coloured dark green in the image. First, dihydroxyacetone phosphate (or glycerone phosphate) from glycolysis is used by the cytosolic enzyme glycerol-3-phosphate dehydrogenase [NAD(+)] to synthesize sn-glycerol 3-phosphate. Second, the mitochondrial outer membrane enzyme glycerol-3-phosphate acyltransferase esterifies an acyl-group to the sn-1 position of sn-glycerol 3-phosphate to form 1-acyl-sn-glycerol 3-phosphate (lysophosphatidic acid or LPA). Third, the enzyme 1-acyl-sn-glycerol-3-phosphate acyltransferase converts LPA into phosphatidic acid (PA or 1,2-diacyl-sn-glycerol 3-phosphate) by esterifying an acyl-group to the sn-2 position of the glycerol backbone. PA is then transferred to the inner mitochondrial membrane to continue cardiolipin synthesis. Fourth, magnesium-dependent phosphatidate cytidylyltransferase catalyzes the conversion of PA into CDP-diacylglycerol. Fifth, CDP-diacylglycerol--glycerol-3-phosphate 3-phosphatidyltransferase synthesizes phosphatidylglycerophosphate (PGP). Sixth, phosphatidylglycerophosphatase and protein-tyrosine phosphatase dephosphorylates PGP to form phosphatidylglycerol (PG). Last, cardiolipin synthase catalyzes the synthesis of cardiolipin by transferring a phosphatidyl group from a second CDP-diacylglycerol to PG. It requires a divalent metal cation cofactor.

## References
PMID 15057822, PMID 22673903, PMID 15489334, PMID 15632090